pyruvate fermentation to (R)-acetoin I in an organism or community that the file does not name
Subsystem of MGYG000316747.gff (ParkinsonLab/ChickenGIT_modeling), a genome-scale metabolic model of an organism or community that the file does not name. It holds 7 reactions and 1 gene.

reaction | equation | compartment | EC | gene rule | PMID
pyruvate:pyruvate acetaldehydetransferase (decarboxylating) | 2 Pyruvate + H+ -> CO2 + ALCTT | cytosol | 2.2.1.6, 4.1.3.18 | MGYG000316747_3_83055_81445 | -
2-Acetolactate pyruvate-lyase (carboxylating) | ALCTT + TPP <-> Pyruvate + 2-Hydroxyethyl-ThPP | cytosol | 2.2.1.6, 4.1.3.18 | MGYG000316747_3_83055_81445 | -
pyruvate:thiamin diphosphate acetaldehydetransferase (decarboxylating) | Pyruvate + H+ + TPP -> CO2 + 2-Hydroxyethyl-ThPP | cytosol | 2.2.1.6, 4.1.3.18 | MGYG000316747_3_83055_81445 | -
(S)-2-Aceto-2-hydroxybutanoate pyruvate-lyase (carboxylating) | 2-Hydroxyethyl-ThPP + 2-Oxobutyrate <-> TPP + 2-Aceto-2-hydroxybutanoate | cytosol | 2.2.1.6, 4.1.3.18 | MGYG000316747_3_83055_81445 | -
(S)-2-Acetolactate pyruvate-lyase (carboxylating) | TPP + (2S)-2-hydroxy-2-methyl-3-oxobutanoate <-> Pyruvate + 2-Hydroxyethyl-ThPP | cytosol | 2.2.1.6, 4.1.3.18 | MGYG000316747_3_83055_81445 | -
pyruvate:2-oxobutanoate acetaldehydetransferase (decarboxylating) | Pyruvate + H+ + 2-Oxobutyrate -> CO2 + 2-Aceto-2-hydroxybutanoate | cytosol | 2.2.1.6, 4.1.3.18 | MGYG000316747_3_83055_81445 | -
pyruvate:pyruvate acetaldehydetransferase (decarboxylating) | 2 Pyruvate + H+ -> CO2 + (2S)-2-hydroxy-2-methyl-3-oxobutanoate | cytosol | 2.2.1.6, 4.1.3.18 | MGYG000316747_3_83055_81445 | -